formaldehyde assimilation I (serine pathway) in Streptococcus sp. M143
Subsystem of Generated by homology with MetaCyc database (JunGeng/Microbiota-D3), a genome-scale metabolic model of Streptococcus sp. M143. It holds 5 reactions and 5 genes.

reaction | equation | compartment | EC | gene rule | PMID
serine hydroxymethyltransferase;5,10-methylenetetrahydrofolate:glycine hydroxymethyltransferase | L-serine + H4PteGlun <-> glycine + (-)CH2H4folate + H2O | system | 2.1.2.1 | WP_000575508.1 | -
glycerate 2-kinase | ATP + (R)-glycerate -> 2-phospho-D-glycerate + ADP + H+ | system | 2.7.1.165 | WP_000706403.1 | -
2,3-bisphosphoglycerate-dependent phosphoglycerate mutase | 2-phospho-D-glycerate <-> 3-phospho-D-glycerate | system | 5.4.2.11 | WP_000240121.1 | -
enolase;phosphoglycerate enolase;phosphopyruvate hydratase | 2-phospho-D-glycerate <-> phosphoenolpyruvate + H2O | system | 4.2.1.11 | WP_000022821.1 | -
phosphoenolpyruvate carboxylase | hydrogencarbonate + phosphoenolpyruvate -> oxaloacetate + phosphate | system | 4.1.1.31 | WP_000058157.1 | -

Genes: WP_000575508.1, WP_000240121.1, WP_000706403.1, WP_000022821.1, WP_000058157.1